siroheme biosynthesis in an organism or community that the file does not name
Subsystem of output (mishakula-group/BioEMMA_article), a genome-scale metabolic model of an organism or community that the file does not name. It holds 5 reactions and 1 gene.

1. S-Adenosyl-L-methionine:uroporphyrin-III C-methyltransferase (rxn02287_c0), EC 2.1.1.107
   2 S-Adenosyl-L-methionine + UroporphyrinogenIII <=> H+ + 2 S-Adenosyl-homocysteine + Precorrin 2  (cytosol)
   Genes: BJKHBEAE_02738

2. S-adenosyl-L-methionine:uroporphyrinogen-III C-methyltransferase (rxn05005_c0), EC 2.1.1.107
   S-Adenosyl-L-methionine + UroporphyrinogenIII <=> H+ + S-Adenosyl-homocysteine + Precorrin 1  (cytosol)
   Genes: BJKHBEAE_02738

3. S-adenosyl-L-methionine:precorrin-1 C-methyltransferase (rxn05006_c0), EC 2.1.1.107
   S-Adenosyl-L-methionine + Precorrin 1 <=> S-Adenosyl-homocysteine + Precorrin 2  (cytosol)
   Genes: BJKHBEAE_02738

4. S-Adenosyl-L-methionine:uroporphyrin-III C-methyltransferase (rxn02774_c0), EC 1.3.1.76
   NAD + Precorrin 2 => 2 H+ + NADH + Sirohydrochlorin  (cytosol)
   Genes: BJKHBEAE_02738

5. S-Adenosyl-L-methionine:uroporphyrin-III C-methyltransferase (rxn02056_c0), EC 4.99.1.4
   Fe2+ + Sirohydrochlorin => 2 H+ + Siroheme  (cytosol)
   Genes: BJKHBEAE_02738